# O-Antigen nucleotide sugar biosynthesis - Rhodococcus opacus B4
KEGG pathway rop00541
Organism: Rhodococcus opacus B4 (Prokaryotes > Bacteria > Actinomycetota > Rhodococcus)
The steps and any description are KEGG's general ones. This genome's genes are matched to them by orthology.
Class: Metabolism > Glycan biosynthesis and metabolism

## dTDP-L-Rha biosynthesis, Glc-1P => dTDP-L-Rha (module M00793, complete in this genome)
(1) D-Glucose 1-phosphate => dTDP-glucose. dTTP + D-Glucose 1-phosphate <=> Diphosphate + dTDP-glucose (R02328, EC 2.7.7.24). Catalysed by glucose-1-phosphate thymidylyltransferase: rmlA (ROP_39600).
(2) dTDP-glucose => dTDP-4-oxo-6-deoxy-D-glucose. dTDP-glucose <=> dTDP-4-oxo-6-deoxy-D-glucose + H2O (R06513, EC 4.2.1.46). Catalysed by dTDP-glucose 4,6-dehydratase: rmlB (ROP_39610).
(3) dTDP-4-oxo-6-deoxy-D-glucose <=> dTDP-4-dehydro-beta-L-rhamnose (R06514, EC 5.1.3.13). Catalysed by dTDP-4-dehydrorhamnose 3,5-epimerase: ROP_58060, rmlC (ROP_39590).
(4) dTDP-4-dehydro-beta-L-rhamnose => dTDP-L-rhamnose. dTDP-L-rhamnose + NADP+ <=> dTDP-4-dehydro-beta-L-rhamnose + NADPH + H+ (R02777, EC 1.1.1.133). Catalysed by dTDP-4-dehydrorhamnose reductase: rmlD (ROP_63690).

## GDP-L-Fuc biosynthesis, GDP-Man => GDP-L-Fuc (module M01016, complete in this genome)
(1) GDP-mannose => GDP-4-dehydro-6-deoxy-D-mannose. GDP-mannose <=> GDP-4-dehydro-6-deoxy-D-mannose + H2O (R00888, EC 4.2.1.47). Catalysed by GDPmannose 4,6-dehydratase: gmd (ROP_pKNR-00800).
(2) GDP-4-dehydro-6-deoxy-D-mannose => GDP-L-fucose. GDP-L-fucose + NADP+ <=> GDP-4-dehydro-6-deoxy-D-mannose + NADPH + H+ (R05692, EC 1.1.1.271). Catalysed by GDP-L-fucose synthase: fcl (ROP_pKNR-00790).

## Further reactions
  UDP-glucose => UDP-glucuronate. UDP-glucose + H2O + 2 NAD+ <=> UDP-glucuronate + 2 NADH + 2 H+ (R00286, EC 1.1.1.22). Catalysed by UDPglucose 6-dehydrogenase: udg (ROP_55130), udg (ROP_55250), udg (ROP_pKNR-00780).
  D-Glucose 1-phosphate <=> CDP-glucose. CTP + D-Glucose 1-phosphate <=> Diphosphate + CDP-glucose (R00956, EC 2.7.7.33). Catalysed by glucose-1-phosphate cytidylyltransferase: ROP_58090.
  UDP-N-acetyl-2-amino-2-deoxy-D-glucuronate => UDP-2-acetamido-2-deoxy-alpha-D-ribo-hex-3-uluronate. UDP-N-acetyl-2-amino-2-deoxy-D-glucuronate + NAD+ <=> UDP-2-acetamido-2-deoxy-alpha-D-ribo-hex-3-uluronate + NADH + H+ (R10140, EC 1.1.1.335). Catalysed by UDP-N-acetyl-2-amino-2-deoxyglucuronate dehydrogenase: ROP_15350.
  GDP-4-dehydro-6-deoxy-D-mannose => GDP-4-amino-4,6-dideoxy-alpha-D-mannose. GDP-4-amino-4,6-dideoxy-alpha-D-mannose + 2-Oxoglutarate <=> GDP-4-dehydro-6-deoxy-D-mannose + L-Glutamate (R10460, EC 2.6.1.102). Catalysed by perosamine synthetase: ROP_39650.
  D-Glucose 1-phosphate <=> UDP-glucose. UTP + D-Glucose 1-phosphate <=> Diphosphate + UDP-glucose (R00289, EC 2.7.7.9). Catalysed by UTP--glucose-1-phosphate uridylyltransferase: galU (ROP_56970).
  N-Acetyl-alpha-D-glucosamine 1-phosphate => UDP-N-acetyl-alpha-D-glucosamine. UTP + N-Acetyl-alpha-D-glucosamine 1-phosphate <=> Diphosphate + UDP-N-acetyl-alpha-D-glucosamine (R00416, EC 2.7.7.23). Catalysed by bifunctional UDP-N-acetylglucosamine pyrophosphorylase / glucosamine-1-phosphate N-acetyltransferase: glmU (ROP_57890).

## Other genes on the map
  galE (ROP_67940): UDP-glucose 4-epimerase [K01784; EC 5.1.3.2]
  ROP_17300: putative nucleotide-sugar epimerase [K01784; EC 5.1.3.2]
  ROP_55580: putative UDP-glucose 4-epimerase [K01784; EC 5.1.3.2]
  ROP_22750: NAD-dependent epimerase/dehydratase family protein [K01784; EC 5.1.3.2]
  glf (ROP_39310): UDP-galactopyranose mutase [K01854; EC 5.4.99.9]
  manA (ROP_63800): mannose-6-phosphate isomerase [K01809; EC 5.3.1.8]
  manB (ROP_63780): phosphomannomutase [K01840; EC 5.4.2.8]
  ROP_63170: putative phosphoglucomutase [K01840; EC 5.4.2.8]

## Modules complete in this genome
  dTDP-L-Rha biosynthesis, Glc-1P => dTDP-L-Rha (M00793)
  GDP-L-Fuc biosynthesis, GDP-Man => GDP-L-Fuc (M01016)
  GDP-D-Rha4N biosynthesis, Fru-6P => GDP-D-Rha4N (M01006)
